Cardiolipin Biosynthesis CL(i-12:0/i-17:0/i-17:0/a-13:0) (SMP0052876, PW053784)

Organism: Homo sapiens
Category: Disease

Description
Cardiolipin (CL) is an important component of the inner mitochondrial membrane where it constitutes about 20% of the total lipid composition. It is essential for the optimal function of numerous enzymes that are involved in mitochondrial energy metabolism. (Wikipedia) Cardiolipin biosynthesis occurs mainly in the mitochondria, but there also exists an alternative synthesis route for CDP-diacylglycerol that takes place in the endoplasmic reticulum. This second route may supplement this pathway. All membrane-localized enzymes are coloured dark green in the image. First, dihydroxyacetone phosphate (or glycerone phosphate) from glycolysis is used by the cytosolic enzyme glycerol-3-phosphate dehydrogenase [NAD(+)] to synthesize sn-glycerol 3-phosphate. Second, the mitochondrial outer membrane enzyme glycerol-3-phosphate acyltransferase esterifies an acyl-group to the sn-1 position of sn-glycerol 3-phosphate to form 1-acyl-sn-glycerol 3-phosphate (lysophosphatidic acid or LPA). Third, the enzyme 1-acyl-sn-glycerol-3-phosphate acyltransferase converts LPA into phosphatidic acid (PA or 1,2-diacyl-sn-glycerol 3-phosphate) by esterifying an acyl-group to the sn-2 position of the glycerol backbone. PA is then transferred to the inner mitochondrial membrane to continue cardiolipin synthesis. Fourth, magnesium-dependent phosphatidate cytidylyltransferase catalyzes the conversion of PA into CDP-diacylglycerol. Fifth, CDP-diacylglycerol--glycerol-3-phosphate 3-phosphatidyltransferase synthesizes phosphatidylglycerophosphate (PGP). Sixth, phosphatidylglycerophosphatase and protein-tyrosine phosphatase dephosphorylates PGP to form phosphatidylglycerol (PG). Last, cardiolipin synthase catalyzes the synthesis of cardiolipin by transferring a phosphatidyl group from a second CDP-diacylglycerol to PG. It requires a divalent metal cation cofactor. Newly synthesized cardiolipins undergo remodeling, a process carried out by the enzyme tafazzin. A mutated tafazzin gene disrupts this post-synthetic remodeling and causes Barth syndrome (BTHS), an X-linked human disease (PMID: 16973164). BTHS patients seem to lack acyl specificity and consequently, many potential cardiolipin species can exist (PMID: 16226238).

Proteins
Phosphatidate cytidylyltransferase 2 (CDS2, O95674); Cardiolipin synthase (CRLS1, Q9UJA2); CDP-diacylglycerol--glycerol-3-phosphate 3-phosphatidyltransferase, mitochondrial (PGS1, Q32NB8); Glycerol-3-phosphate acyltransferase 1, mitochondrial (GPAM, Q9HCL2); Glycerol-3-phosphate dehydrogenase [NAD(+)], cytoplasmic (GPD1, P21695); Phosphatidylglycerophosphatase and protein-tyrosine phosphatase 1 (PTPMT1, Q8WUK0); 1-acyl-sn-glycerol-3-phosphate acyltransferase epsilon (AGPAT5, Q9NUQ2)

Metabolites
CDP-DG(i-12:0/i-17:0); CDP-DG(i-17:0/a-13:0); CL(i-12:0/i-17:0/i-17:0/a-13:0); Coenzyme A; Cytidine monophosphate; Cytidine triphosphate; Dihydroxyacetone phosphate; Glycerol 3-phosphate; Hydrogen Ion; Isododecanoyl-CoA; Isoheptadecanoyl-CoA; LPA(i-12:0/0:0); NAD; NADH; PA(i-12:0/i-17:0); PG(i-12:0/i-17:0); PGP(i-12:0/i-17:0); Phosphate; Pyrophosphate; Water

Reactions
1. NADH + Dihydroxyacetone phosphate + Hydrogen Ion => NAD + Glycerol 3-phosphate; catalyst: Glycerol-3-phosphate dehydrogenase [NAD(+)], cytoplasmic (GPD1)
2. Isododecanoyl-CoA + Glycerol 3-phosphate => Coenzyme A + LPA(i-12:0/0:0); catalyst: Glycerol-3-phosphate acyltransferase 1, mitochondrial (GPAM)
3. LPA(i-12:0/0:0) + Isoheptadecanoyl-CoA => Coenzyme A + PA(i-12:0/i-17:0); catalyst: 1-acyl-sn-glycerol-3-phosphate acyltransferase epsilon (AGPAT5)
4. Cytidine triphosphate + PA(i-12:0/i-17:0) => CDP-DG(i-12:0/i-17:0) + Pyrophosphate; catalyst: Phosphatidate cytidylyltransferase 2 (CDS2); EC 2.7.7.41
5. CDP-DG(i-12:0/i-17:0) + Glycerol 3-phosphate => Cytidine monophosphate + PGP(i-12:0/i-17:0); catalyst: CDP-diacylglycerol--glycerol-3-phosphate 3-phosphatidyltransferase, mitochondrial (PGS1); EC 2.7.8.5
6. PGP(i-12:0/i-17:0) + Water => PG(i-12:0/i-17:0) + Phosphate; catalyst: Phosphatidylglycerophosphatase and protein-tyrosine phosphatase 1 (PTPMT1)
7. CDP-DG(i-17:0/a-13:0) + PG(i-12:0/i-17:0) => Cytidine monophosphate + CL(i-12:0/i-17:0/i-17:0/a-13:0); catalyst: Cardiolipin synthase (CRLS1)

Linked pathways
Glycolysis via Dihydroxyacetone phosphate

References
PMID 16678169, PMID 21173190, PMID 22409430, PMID 18238778, PMID 16460752, PMID 24549054, PMID 7772607, PMID 14702039, PMID 17974005